Pathway: Pyruvate metabolism - Azospirillum brasilense Sp 7
KEGG pathway abf00620
Organism: Azospirillum brasilense Sp 7 (Prokaryotes > Bacteria > Alphaproteobacteria > Azospirillum)
Projected from a reference pathway through KEGG orthologs, so not all of it need apply to this organism.
Class: Metabolism > Carbohydrate metabolism

Pyruvate oxidation, pyruvate => acetyl-CoA (module M00307, complete in this genome)
(1) Pyruvate + Thiamin diphosphate => 2-(alpha-Hydroxyethyl)thiamine diphosphate. Pyruvate + Thiamin diphosphate <=> 2-(alpha-Hydroxyethyl)thiamine diphosphate + CO2 (R00014, EC 1.2.4.1). Catalysed by pyruvate dehydrogenase E1 component subunit alpha: AMK58_17655; pyruvate dehydrogenase E1 component subunit beta: AMK58_17650; pyruvate dehydrogenase E1 component: AMK58_24415.
(2) 2-(alpha-Hydroxyethyl)thiamine diphosphate + Enzyme N6-(lipoyl)lysine <=> [Dihydrolipoyllysine-residue acetyltransferase] S-acetyldihydrolipoyllysine + Thiamin diphosphate (R03270, EC 1.2.4.1). Catalysed by pyruvate dehydrogenase E1 component subunit alpha: AMK58_17655; pyruvate dehydrogenase E1 component subunit beta: AMK58_17650; pyruvate dehydrogenase E1 component: AMK58_24415.
(3) [Dihydrolipoyllysine-residue acetyltransferase] S-acetyldihydrolipoyllysine <=> Acetyl-CoA + Enzyme N6-(dihydrolipoyl)lysine. Acetyl-CoA + Enzyme N6-(dihydrolipoyl)lysine <=> CoA + [Dihydrolipoyllysine-residue acetyltransferase] S-acetyldihydrolipoyllysine (R02569, EC 2.3.1.12). Catalysed by pyruvate dehydrogenase E2 component (dihydrolipoyllysine-residue acetyltransferase): AMK58_15665, AMK58_17645.
- Alternative to steps 1-3: Pyruvate => Acetyl-CoA. Pyruvate + CoA + NAD+ <=> Acetyl-CoA + CO2 + NADH + H+ (R00209, EC 1.2.1.104). Catalysed by pyruvate dehydrogenase E1 component subunit alpha: AMK58_17655; pyruvate dehydrogenase E1 component subunit beta: AMK58_17650; pyruvate dehydrogenase E1 component: AMK58_24415; dihydrolipoyl dehydrogenase: AMK58_11795, AMK58_17640; pyruvate dehydrogenase E2 component (dihydrolipoyllysine-residue acetyltransferase): AMK58_15665, AMK58_17645. Alternatively: 2 Reduced ferredoxin + Acetyl-CoA + CO2 + 2 H+ <=> 2 Oxidized ferredoxin + Pyruvate + CoA (R01196, EC 1.2.7.11). Catalysed by 2-oxoglutarate/2-oxoacid ferredoxin oxidoreductase subunit alpha: AMK58_13260; 2-oxoglutarate/2-oxoacid ferredoxin oxidoreductase subunit beta: AMK58_13265.
(4) Enzyme N6-(dihydrolipoyl)lysine <=> Enzyme N6-(lipoyl)lysine. Enzyme N6-(dihydrolipoyl)lysine + NAD+ <=> Enzyme N6-(lipoyl)lysine + NADH + H+ (R07618, EC 1.8.1.4). Catalysed by dihydrolipoyl dehydrogenase: AMK58_11795, AMK58_17640.

Phosphate acetyltransferase-acetate kinase pathway, acetyl-CoA => acetate (module M00579, complete in this genome)
(1) Acetyl-CoA <=> Acetyl phosphate. Acetyl-CoA + Orthophosphate <=> CoA + Acetyl phosphate (R00230, EC 2.3.1.8). Catalysed by phosphate acetyltransferase: AMK58_03750, AMK58_24070, AMK58_25745, AMK58_26505.
(2) Acetyl phosphate <=> Acetate. ATP + Acetate <=> ADP + Acetyl phosphate (R00315, EC 2.7.2.1). Catalysed by acetate kinase: AMK58_03755, AMK58_24065, AMK58_26510.

CAM (Crassulacean acid metabolism), dark (module M00168, complete in this genome)
(1) Phosphoenolpyruvate + CO2 => Oxaloacetate. Orthophosphate + Oxaloacetate <=> H2O + Phosphoenolpyruvate + CO2 (R00345, EC 4.1.1.31). Catalysed by phosphoenolpyruvate carboxylase: AMK58_27060.
(2) Oxaloacetate <=> (S)-Malate. (S)-Malate + NAD+ <=> Oxaloacetate + NADH + H+ (R00342, EC 1.1.1.37). Catalysed by malate dehydrogenase: AMK58_02575.

CAM (Crassulacean acid metabolism), light (module M00169, complete in this genome)
(1) (S)-Malate <=> Pyruvate + CO2. (S)-Malate + NADP+ <=> Pyruvate + CO2 + NADPH + H+ (R00216, EC 1.1.1.40). Catalysed by malate dehydrogenase (oxaloacetate-decarboxylating)(NADP+): AMK58_01020, AMK58_18930.
(2) Pyruvate <=> Phosphoenolpyruvate. ATP + Pyruvate + Orthophosphate <=> AMP + Phosphoenolpyruvate + Diphosphate (R00206, EC 2.7.9.1). Catalysed by pyruvate, orthophosphate dikinase: AMK58_06990, AMK58_27295.

Further reactions
- Phosphoenolpyruvate => Pyruvate. ATP + Pyruvate <=> ADP + Phosphoenolpyruvate (R00200, EC 2.7.1.40). Catalysed by pyruvate kinase: AMK58_05790, AMK58_06980, AMK58_18480, AMK58_26455.
- Acetyl phosphate => Acetate. Acetyl phosphate + H2O <=> Acetate + Orthophosphate (R00317, EC 3.6.1.7). Catalysed by acylphosphatase: AMK58_26920.
- Acetyl-CoA + Formate <=> Pyruvate. Acetyl-CoA + Formate <=> CoA + Pyruvate (R00212, EC 2.3.1.54). Catalysed by formate C-acetyltransferase: AMK58_18900, AMK58_26495.
- Acetate <=> Acetyl adenylate. ATP + Acetate <=> Diphosphate + Acetyl adenylate (R00316, EC 6.2.1.1). Catalysed by acetyl-CoA synthetase: AMK58_02065, AMK58_20165, AMK58_23185.
- Acetyl adenylate <=> Acetyl-CoA. Acetyl adenylate + CoA <=> AMP + Acetyl-CoA (R00236, EC 6.2.1.1). Catalysed by acetyl-CoA synthetase: AMK58_02065, AMK58_20165, AMK58_23185.
- Acetyl-CoA => Acetoacetyl-CoA. 2 Acetyl-CoA <=> CoA + Acetoacetyl-CoA (R00238, EC 2.3.1.9). Catalysed by acetyl-CoA C-acetyltransferase: AMK58_22500, AMK58_23235, AMK58_26795.
- Acetyl-CoA => (R)-2-Hydroxybutane-1,2,4-tricarboxylate. Acetyl-CoA + H2O + 2-Oxoglutarate <=> (R)-2-Hydroxybutane-1,2,4-tricarboxylate + CoA (R00271, EC 2.3.3.14). Catalysed by homocitrate synthase NifV: AMK58_04575.
- Acetyl-CoA => (S)-Malate. (S)-Malate + CoA <=> Acetyl-CoA + H2O + Glyoxylate (R00472, EC 2.3.3.9). Catalysed by malate synthase: AMK58_04510, AMK58_12480.
- Pyruvate => Acetate. Pyruvate + Ubiquinone + H2O <=> Acetate + Ubiquinol + CO2 (R03145, EC 1.2.5.1). Catalysed by pyruvate dehydrogenase (quinone): AMK58_26290.
- Acetate <=> Acetyl-CoA. Succinyl-CoA + Acetate <=> Acetyl-CoA + Succinate (R10343, EC 2.8.3.18). Catalysed by succinyl-CoA:acetate CoA-transferase: AMK58_24175.
- Acetyl-CoA => Malonyl-CoA. ATP + Acetyl-CoA + HCO3- <=> ADP + Orthophosphate + Malonyl-CoA (R00742, EC 6.4.1.2). Catalysed by acetyl-CoA carboxylase, biotin carboxylase subunit: AMK58_04225; acetyl-CoA carboxylase carboxyl transferase subunit alpha: AMK58_12470; acetyl-CoA carboxylase carboxyl transferase subunit beta: AMK58_01640; acetyl-CoA carboxylase biotin carboxyl carrier protein: AMK58_04220.
- Acetyl-CoA => alpha-Isopropylmalate. alpha-Isopropylmalate + CoA <=> Acetyl-CoA + 3-Methyl-2-oxobutanoic acid + H2O (R01213, EC 2.3.3.13). Catalysed by 2-isopropylmalate synthase: AMK58_04090, AMK58_11505.
- (R)-Lactate => Pyruvate. (R)-Lactate + 2 Ferricytochrome c <=> Pyruvate + 2 Ferrocytochrome c + 2 H+ (R00197, EC 1.1.2.4). Catalysed by D-lactate dehydrogenase (cytochrome): AMK58_04005.
- (R)-Lactate => Pyruvate. (R)-Lactate + Acceptor <=> Pyruvate + Reduced acceptor (R00297, EC 1.1.99.6). Catalysed by D-lactate dehydrogenase: AMK58_22695.
- Phosphoenolpyruvate => Pyruvate. Nucleoside triphosphate + Pyruvate <=> NDP + Phosphoenolpyruvate (R02320, EC 2.7.1.40). Catalysed by pyruvate kinase: AMK58_05790, AMK58_06980, AMK58_18480, AMK58_26455.
- Oxaloacetate <=> Phosphoenolpyruvate. GTP + Oxaloacetate <=> GDP + Phosphoenolpyruvate + CO2 (R00431, EC 4.1.1.32). Catalysed by phosphoenolpyruvate carboxykinase (GTP): AMK58_23415.
- Oxaloacetate <=> Phosphoenolpyruvate. ITP + Oxaloacetate <=> IDP + Phosphoenolpyruvate + CO2 (R00726, EC 4.1.1.32). Catalysed by phosphoenolpyruvate carboxykinase (GTP): AMK58_23415.
- (S)-Malate <=> Fumarate. (S)-Malate <=> Fumarate + H2O (R01082, EC 4.2.1.2). Catalysed by fumarate hydratase, class I: AMK58_08010; fumarate hydratase, class II: AMK58_05095.
- (S)-Lactate <=> Pyruvate. (S)-Lactate + NAD+ <=> Pyruvate + NADH + H+ (R00703, EC 1.1.1.27). Catalysed by L-lactate dehydrogenase: AMK58_00850.
- Acetaldehyde <=> Acetyl-CoA. Acetaldehyde + CoA + NAD+ <=> Acetyl-CoA + NADH + H+ (R00228, EC 1.2.1.10). Catalysed by acetaldehyde dehydrogenase / alcohol dehydrogenase: AMK58_25455.
- Acetaldehyde <=> Acetate. Acetaldehyde + NAD+ + H2O <=> Acetate + NADH + H+ (R00710, EC 1.2.1.3). Catalysed by aldehyde dehydrogenase (NAD+): AMK58_27160, AMK58_28055.
- Acetaldehyde <=> Acetate. Acetaldehyde + NADP+ + H2O <=> Acetate + NADPH + H+ (R00711, EC 1.2.1.-). Catalysed by aldehyde dehydrogenase: AMK58_03455.
- Ethanol <=> Acetaldehyde. Ethanol + NAD+ <=> Acetaldehyde + NADH + H+ (R00754, EC 1.1.1.1). Catalysed by S-(hydroxymethyl)glutathione dehydrogenase / alcohol dehydrogenase: AMK58_15110; acetaldehyde dehydrogenase / alcohol dehydrogenase: AMK58_25455; alcohol dehydrogenase, propanol-preferring: AMK58_28160.
- (R)-S-Lactoylglutathione => (R)-Lactate. (R)-S-Lactoylglutathione + H2O <=> Glutathione + (R)-Lactate (R01736, EC 3.1.2.6). Catalysed by hydroxyacylglutathione hydrolase: AMK58_19195, AMK58_20660.
- (R)-Lactaldehyde <=> Methylglyoxal. (R)-Lactaldehyde + NAD+ <=> Methylglyoxal + NADH + H+ (R02527, EC 1.1.1.79). Catalysed by glyoxylate/hydroxypyruvate reductase: AMK58_11955.
- (R)-S-Lactoylglutathione <=> Methylglyoxal. (R)-S-Lactoylglutathione <=> Glutathione + Methylglyoxal (R02530, EC 4.4.1.5). Catalysed by lactoylglutathione lyase: AMK58_06325, AMK58_24975.
- Ethanol <=> Acetaldehyde. Ethanol + 2 Ferricytochrome c <=> 2 Ferrocytochrome c + Acetaldehyde + 2 H+ (R05198, EC 1.1.2.8). Catalysed by alcohol dehydrogenase (cytochrome c): AMK58_03515.

Modules complete in this genome
- Phosphate acetyltransferase-acetate kinase pathway, acetyl-CoA => acetate (M00579)
- CAM (Crassulacean acid metabolism), dark (M00168)
- Pyruvate oxidation, pyruvate => acetyl-CoA (M00307)
- CAM (Crassulacean acid metabolism), light (M00169)
